One subsystem of output_orthofinder_from_LF82 (PaulineGHG/aucomana), a genome-scale metabolic model of an organism or community that the file does not name: 4 reactions and 7 genes.

reaction | equation | compartment | EC | gene rule | PMID
5'-nucleotidase yfbR | GMP + H2O => guanosine + phosphate | cytosol | - | (ECIAI1_2365) or (ECIAI1_4596) | -
Purine nucleoside phosphorylase deoD-type | guanosine + phosphate <=> guanine + α-D-ribose-1-phosphate | cytosol | - | ECIAI1_4607 | -
Guanine deaminase | H+ + H2O + guanine => ammonium + xanthine | cytosol | - | ECIAI1_3003 | -
Xanthine dehydrogenase | xanthine + H2O + NAD+ <=> urate + NADH + H+ | cytosol | - | (ECIAI1_2986) or (ECIAI1_2988) or (ECIAI1_2987) | -

Genes: ECIAI1_3003, ECIAI1_2365, ECIAI1_4596, ECIAI1_4607, ECIAI1_2986, ECIAI1_2988, ECIAI1_2987

Subsystem: guanosine nucleotides degradation III